Purine catabolism in Acinetobacter nosocomialis NIPH 2119
Subsystem of AGORA2 Acinetobacter nosocomialis NIPH 2119, a genome-scale metabolic model of Acinetobacter nosocomialis NIPH 2119, version 2.01. It holds 13 reactions and 13 genes.

- 5-amino-1-(5-phospho-D-ribosyl)imidazole-4-carboxylate + proton -> 5-amino-1-(5-phospho-D-ribosyl)imidazole + Carbon dioxide in the cytosol. 5aizc decarboxylase (EC 4.1.1.21), encoded by (F984_RS18235 and F984_RS18240) or F984_RS18235 or F984_RS18240.
- Adenosine + Water + proton -> Inosine + Ammonium in the cytosol. Adenosine Deaminase (EC 3.5.4.4), encoded by F984_RS12705 or F984_RS14890.
- Inosine + hydrogenphosphate <-> Hypoxanthine + alpha-D-Ribose 1-phosphate in the cytosol. Purine-Nucleoside Phosphorylase (Inosine) (EC 2.4.2.1, 2.4.2.15), encoded by F984_RS18660.
- Deoxyinosine + hydrogenphosphate <-> 2-Deoxy-D-ribose 1-phosphate + Hypoxanthine in the cytosol. Purine-Nucleoside Phosphorylase (Deoxyinosine) (EC 2.4.2.1, 2.4.2.4), encoded by F984_RS18660.
- 2-deoxyadenosine + hydrogenphosphate <-> 2-Deoxy-D-ribose 1-phosphate + Adenine in the cytosol. Purine-Nucleoside Phosphorylase (Deoxyadenosine) (EC 2.4.2.1), encoded by F984_RS18660.
- Deoxyguanosine + hydrogenphosphate <-> 2-Deoxy-D-ribose 1-phosphate + Guanine in the cytosol. Purine-Nucleoside Phosphorylase (Deoxyguanosine) (EC 2.4.2.1, 2.4.2.4), encoded by F984_RS18660.
- Guanine + Water + proton -> Ammonium + Xanthine in the cytosol. Guanine Deaminase (EC 3.5.4.3), encoded by F984_RS18285.
- 5-Phospho-alpha-D-ribose 1-diphosphate + Xanthine -> Diphosphate + Xanthosine 5-phosphate in the cytosol. xanthine phosphoribosyltransferase (EC 2.4.2.22, 2.4.2.8), encoded by F984_RS18295 or F984_RS20620.
- Water + Nicotinamide adenine dinucleotide + Xanthine -> proton + Nicotinamide adenine dinucleotide - reduced + Urate in the cytosol. Xanthine:NAD+ Oxidoreductase (EC 1.17.1.4), encoded by F984_RS05525 and F984_RS05520 and F984_RS05520.
- Guanosine + hydrogenphosphate <-> Guanine + alpha-D-Ribose 1-phosphate in the cytosol. Purine-Nucleoside Phosphorylase (Guanosine) (EC 2.4.2.1, 2.4.2.15), encoded by F984_RS18660.
- allantoate + Water <-> (-)-Ureidoglycolate + Urea in the cytosol. Allantoate amidinohydrolase (EC 3.5.3.4), encoded by F984_RS18985.
- Allantoin <-> (R)-Allantoin in the cytosol. (S)(+)-Allantoin racemase, encoded by F984_RS10885.
- Water + IMP -> Inosine + hydrogenphosphate in the cytosol. 5-Nucleotidase (IMP) (EC 3.1.3.5, 3.1.3.99), encoded by F984_RS09255.